Cholesterol metabolism in Streptococcus parauberis KCTC 11537
Subsystem of AGORA2 Streptococcus parauberis KCTC 11537, a genome-scale metabolic model of Streptococcus parauberis KCTC 11537, version 2.01. It holds 4 reactions and 2 genes.

- Dimethylallyl diphosphate + Isopentenyl diphosphate -> Geranyl diphosphate + Diphosphate in the cytosol. Dimethylallyltranstransferase (EC 2.5.1.1), encoded by g.3766.peg.325 and g.3766.peg.325 and unknown gene and g.3766.peg.325.
- Geranyl diphosphate + Isopentenyl diphosphate -> Farnesyl diphosphate + Diphosphate in the cytosol. Geranyltranstransferase (EC 2.5.1.10), encoded by (g.3766.peg.325 and g.3766.peg.325 and g.3766.peg.325 and unknown gene) or g.3766.peg.325.
- Farnesyl diphosphate + Isopentenyl diphosphate -> 2-trans,6-trans,10-trans-geranylgeranyl diphosphate(3-) + Diphosphate in the cytosol. Farnesyltranstransferase (EC 2.5.1.29), encoded by g.3766.peg.325.
- Farnesyl diphosphate + Isopentenyl diphosphate -> Diphosphate + trans,trans,cis-Geranylgeranyl diphosphate in the cytosol. Farnesyltranstransferase (Trans, Trans, Cis-Geranylgeranyl Diphosphate-Generating) (EC 2.5.1.-), encoded by g.3766.peg.413.